A KEGG organism pathway
Organism: Mycolicibacterium gilvum Spyr1 (Prokaryotes > Bacteria > Actinomycetota > Mycolicibacterium)
Derived from the reference map by orthology, which does not show that the pathway is active here.

Genes
Mspyr1_48870: DNA polymerase III, epsilon subunit [K02342; EC 2.7.7.7]
Mspyr1_22900: exonuclease, DNA polymerase III, epsilon subunit family [K02342; EC 2.7.7.7]
Mspyr1_29790: DNA polymerase III, alpha subunit [K02337; EC 2.7.7.7]
Mspyr1_49000: DNA polymerase III, subunit gamma/tau [K02343; EC 2.7.7.7]
Mspyr1_47760: DNA polymerase III, delta prime subunit [K02341; EC 2.7.7.7]
Mspyr1_21010: DNA polymerase III, delta subunit [K02340; EC 2.7.7.7]
Mspyr1_00020: DNA polymerase III, beta subunit [K02338; EC 2.7.7.7]
Mspyr1_52960: replicative DNA helicase [K02314; EC 5.6.2.3]
Mspyr1_21590: DNA primase [K02316; EC 2.7.7.101]
Mspyr1_19970: single stranded DNA-binding protein [K03111]
Mspyr1_52990: single-strand binding protein [K03111]
Mspyr1_12360: ribonuclease HI [K03469; EC 3.1.26.4]
Mspyr1_22350: fructose-2,6-bisphosphatase [K22316; EC 3.1.26.4, 3.1.3.73]
Mspyr1_35110: RNase HII [K03470; EC 3.1.26.4]
Mspyr1_29070: DNA polymerase I [K02335; EC 2.7.7.7]
Mspyr1_35940: DNA ligase, NAD-dependent [K01972; EC 6.5.1.2]

Name of this pathway: DNA replication - Mycolicibacterium gilvum Spyr1
KEGG pathway msp03030
Class: Genetic Information Processing > Replication and repair
